EMBL GEMs Peptoniphilus indolicus ATCC 29427: Central Metabolism
Organism: Peptoniphilus indolicus ATCC 29427
5 reactions and 2 genes.
The model file names no subsystems; reactions are grouped by the subsystem or pathway that their identifiers have in BiGG, VMH, KEGG or MetaCyc, so a group may be only a fragment of its pathway.

1. Gamma-hydroxybutyrate dehydrogenase (NADPH) (GHBDHy), EC 1.1.1.-, 1.1.1.
   H+ + Nicotinamide adenine dinucleotide phosphate - reduced + Succinic semialdehyde ⇌ Gamma-hydroxybutyrate + Nicotinamide adenine dinucleotide phosphate  (cytosol)

2. 3-oxoacid CoA-transferase (Succinyl-CoA: 4-hydroxybutanoate) (OCOAT3r)
   Gamma-hydroxybutyrate + Succinyl-CoA ⇌ Succinate + 4-Hydroxybutanoyl-CoA  (cytosol)
   Genes: WP_040552961.1

3. Isobutyryl-CoA mutase (IBTMr), EC 5.4.99.13
   Butanoyl-CoA ⇌ Isobutyryl-CoA  (cytosol)

4. 3-oxoacid CoA-transferase (Succinyl-CoA: acetoacetate) (OCOAT1), EC 2.8.3.5
   Acetoacetate + Succinyl-CoA → Acetoacetyl-CoA + Succinate  (cytosol)
   Genes: WP_040552961.1

5. Vinylacetyl-CoA Delta-isomerase (VACOAI), EC 5.3.3.3
   Vinylacetyl-CoA ⇌ Crotonoyl-CoA  (cytosol)
   Genes: WP_004822683.1